EMBL GEMs Microbacterium paraoxydans DSM 15019: Alanine and Aspartate Metabolism
Organism: Microbacterium paraoxydans DSM 15019
6 reactions and 10 genes.
The model file names no subsystems; reactions are grouped by the subsystem or pathway that their identifiers have in BiGG, VMH, KEGG or MetaCyc, so a group may be only a fragment of its pathway.

1. Alanine racemase, EC 5.1.1.1
   L-Alanine <=> D-Alanine  (cytosol)
   Genes: WP_060922138.1 or WP_082750010.1

2. L-alanine transaminase, EC 2.6.1.2
   2-Oxoglutarate + L-Alanine <=> L-Glutamate + Pyruvate  (cytosol)
   Genes: WP_060922974.1 or WP_060922975.1

3. Aspartate transaminase, EC 2.6.1.1
   2-Oxoglutarate + L-Aspartate <=> L-Glutamate + Oxaloacetate  (cytosol)
   Genes: WP_060921259.1 or WP_060923271.1 or WP_060923630.1 or WP_060923649.1

4. L-asparaginase, EC 3.5.1.38
   L-Asparagine + H2O => L-Aspartate + Ammonium  (periplasm)

5. L-aspartate oxidase, EC 1.4.3.2
   L-Aspartate + H2O + O2 => Hydrogen peroxide + Ammonium + Oxaloacetate  (cytosol)
   Genes: WP_083371042.1

6. L-aspartase, EC 4.3.1.1
   L-Aspartate => Fumarate + Ammonium  (cytosol)
   Genes: WP_025103193.1